Tryptophan metabolism in Homo sapiens
Subsystem of blankName (QuantitativeBiology/ai-hackathon-humangem), a genome-scale metabolic model of Homo sapiens. It holds 17 reactions and 21 genes.

- crotonyl-CoA + H2O -> (S)-3-hydroxybutyryl-CoA in the mitochondria. (S)-3-hydroxybutanoyl-CoA hydro-lyase (EC 4.2.1.17), encoded by ECHS1. PMID 1735445, 8012501, 8188243, 13295248. Rhea 26558; KEGG R03026; MetaNetX MNXR97883.
- (S)-3-hydroxybutyryl-CoA + NAD+ -> acetoacetyl-CoA + H+ + NADH in the mitochondria. (S)-3-Hydroxybutanoyl-CoA:NAD+ oxidoreductase (EC 1.1.1.35, 1.1.1.211), encoded by HSD17B10 and HADHA and HADH. PMID 10231530, 10329704, 1651711, 1735445, 6773478, 7150615, 8188243, 8687463, 9553139, 8687463, 10231530. Rhea 30799; KEGG R01975; MetaNetX MNXR100541.
- acetoacetyl-CoA + CoA <-> 2 acetyl-CoA in the mitochondria. acetyl-CoA:acetyl-CoA C-acetyltransferase (EC 2.3.1.9), encoded by ACAT1. PMID 10064897, 10806397, 1121274, 11330060, 15733928, 1679347, 16927236, 17236799, 1735445, 1979337, 3194209, 6131897, 6378901, 7911016, 8241273, 3709573. Rhea 21039, 21036; KEGG R00238; MetaNetX MNXR95194.
- 2-amino-3-carboxymuconate semialdehyde -> H+ + H2O + quinolinate in the cytosol. MAR04250, no gene assigned. Rhea 25147; KEGG R04293; MetaNetX MNXR103396.
- 3-hydroxy-L-kynurenine + H+ -> 3-hydroxykynurenamine + CO2 in the cytosol. MAR08091 (EC 4.1.1.28), encoded by DDC. MetaNetX MNXR94906.
- 3-hydroxykynurenamine + O2 -> 4,8-dihydroxyquinoline + H+ + H2O2 + NH3 in the cytosol. 3-Hydroxykynurenamine:oxygen oxidoreductase(deaminating)(flavin-containing) (EC 1.4.3.4), encoded by MAOB or MAOA. KEGG R04907; MetaNetX MNXR94907.
- H2O + indole-3-acetaldehyde + NAD+ -> 2 H+ + indoleacetate + NADH in the mitochondria. Indole-3-acetaldehyde:NAD+ oxidoreductase (EC 1.2.1.4, 1.2.1.5), encoded by ALDH2 or ALDH1B1 or ALDH7A1. Rhea 30867; KEGG R02678; MetaNetX MNXR95744.
- H+ + melatonin + NADPH + O2 -> 6-hydroxymelatonin + H2O + NADP+ in the cytosol. MAR08566 (EC 1.14.14.1), encoded by CYP1B1 or CYP1A1 or CYP1A2 or CYP2C19. MetaNetX MNXR101458.
- H2O + melatonin <-> 6-hydroxymelatonin + 2 H+ in the cytosol. MAR03119 (EC 3.4.21.59), no gene assigned. PMID 12044950. MetaNetX MNXR103669.
- AKG + kynurenine -> glutamate + H2O + 4-hydroxy-2-quinolinecarboxylic acid in the mitochondria. Kynurenine-Oxoglutarate Transaminase (EC 2.6.1.7), encoded by AADAT or KYAT3. PMID 10756023. Rhea 65561, 65560.
- AKG + 3-hydroxy-L-kynurenine <-> glutamate + H2O + xanthurenate in the mitochondria. Kynurenine-Oxoglutarate Transaminase (EC 2.6.1.7), encoded by AADAT. PMID 10559215, 8908429.
- NADP+ + 5-hydroxytryptophol <-> H+ + NADPH + 5-hydroxyindoleacetaldehyde in the mitochondria. Alcohol Dehydrogenase (EC 1.1.1.1), encoded by ADHFE1. PMID 10336614.
- H2O + NAD+ + 5-hydroxyindoleacetaldehyde -> 2 H+ + NADH + 5-hydroxyindoleacetate in the mitochondria. 5-Hydroxyindoleacetaldehyde:NAD+ Oxidoreductase, Mitochondrial (EC 1.5.1.12), encoded by ALDH2 or ALDH1B1. PMID 11306106. MetaNetX MNXR95081.
- 4 H+ + 3 melatonin + 4 O2- -> 3 formyl-N-acetyl-5-methoxykynurenamine + 2 H2O in the cytosol. MAR03120 (EC 2.5.1.18), no gene assigned. PMID 12044950. MetaNetX MNXR103673.
- GSH + 3-hydroxykynurenine-O-beta-D-glucoside <-> H2O + glutathionyl-3-hydroxykynurenine glucoside in the mitochondria. Glutathione Transferase (EC 2.5.1.18), encoded by MGST1 or GSTZ1 or GSTK1. PMID 10409626. MetaNetX MNXR103676.
- H2O + melatonin <-> H+ + melatonin radical in the cytosol. MAR03168 (EC 3.4.15.1), no gene assigned. PMID 12044950.
- melatonin radical -> cyclic-3-hydroxymelatonin + H+ in the cytosol. MAR03255, no gene assigned. PMID 12044950.

Genes: ECHS1, HSD17B10, HADHA, HADH, ACAT1, DDC, MAOB, MAOA, ALDH2, ALDH1B1, ALDH7A1, CYP1B1, CYP1A1, CYP1A2, CYP2C19, AADAT, KYAT3, ADHFE1, MGST1, GSTZ1, GSTK1